Lactobacillus acidophilus DSM 20079 = JCM 1132 = NBRC 13951 (Tjmoutinho/Lactobacillus): Sphingolipid metabolism
Organism: Lactobacillus acidophilus DSM 20079 = JCM 1132 = NBRC 13951 = CIP 76.13
4 reactions and 4 genes.
The model file names no subsystems; reactions are grouped by the subsystem or pathway that their identifiers have in BiGG, VMH, KEGG or MetaCyc, so a group may be only a fragment of its pathway.

1. beta-D-Galactosyl-1,4-beta-D-glucosylceramide galactohydrolase, EC 3.2.1.23
   H2O + LacCer ⇌ Galactose + Glucocerebroside  (cytosol)
   Genes: 1423717_._5_._peg_._1351 or 1423717_._5_._peg_._1450

2. beta-D-Galactosyl-1,4-beta-D-glucosylceramide galactohydrolase, EC 3.2.1.23
   H2O + LacCer ⇌ beta D-Galactose + Glucocerebroside  (cytosol)
   Genes: 1423717_._5_._peg_._1351 or 1423717_._5_._peg_._1450

3. Sphingomyelin cholinephosphohydrolase, EC 3.1.4.12
   H2O + Sphingomyelin ⇌ H+ + Ceramide + Phosphocholine  (cytosol)
   Genes: 1423717_._5_._peg_._489

4. Acylneuraminyl hydrolase, EC 3.2.1.18
   Neu5Ac + Cerebroside ⇌ H2O + GM4  (cytosol)
   Genes: 1423717_._5_._peg_._426

Genes: 1423717_._5_._peg_._1351, 1423717_._5_._peg_._1450, 1423717_._5_._peg_._489, 1423717_._5_._peg_._426